Path2Models BMID000000142748: Carbon fixation in photosynthetic organisms
Organism: Enterococcus hirae (strain ATCC 9790 / DSM 20160 / JCM 8729 / LMG 6399 / NBRC 3181 / NCIMB 6459 / NCDO 1258)
14 reactions and 15 genes.
The model assigns no subsystems; reactions are grouped by the KEGG pathway of their KEGG reaction, so a group may be only a fragment of its pathway. Arrows are two-way because the pipeline did not curate directions.

reaction | equation | compartment | EC | gene rule | PMID
MNXR2184_i: D-fructose-1,6-bisphosphate D-glyceraldehyde-3-phosphate-lyase (glycerone-phosphate-forming) | D-fructofuranose 1,6-bisphosphate(4-) <-> D-glyceraldehyde 3-phosphate + glycerone phosphate | intracellular | 4.1.2.13 | EHR_04570 or EHR_05280 or EHR_07870 or EHR_07910 | -
MNXR2549_i: D-glyceraldehyde-3-phosphate:NAD+ oxidoreductase (phosphorylating) | H(+) + NADH(2-) + 3-phosphonato-D-glyceroyl phosphate(4-) <-> D-glyceraldehyde 3-phosphate + NAD(+) + phosphate | intracellular | 1.2.1.12, 1.2.1.13, 1.2.1.59 | EHR_08390 or EHR_12390 | -
MNXR5115_i: D-glyceraldehyde-3-phosphate aldose-ketose-isomerase | glycerone phosphate <-> D-glyceraldehyde 3-phosphate | intracellular | 5.3.1.1 | EHR_05285 or EHR_08400 | -
MNXR56324_i: Sedoheptulose-7-phosphate:D-glyceraldehyde-3-phosphate glycolaldehyde transferase | sedoheptulose 7-phosphate(2-) + D-glyceraldehyde 3-phosphate <-> D-xylulose 5-phosphate(2-) + D-ribose 5-phosphate | intracellular | 2.2.1.1 | EHR_12335 | -
MNXR55894_i: D-ribose-5-phosphate aldose-ketose-isomerase | D-ribulose 5-phosphate(2-) <-> D-ribose 5-phosphate | intracellular | 5.3.1.20, 5.3.1.6 | EHR_04645 | -
MNXR4653_i: D-Ribulose-5-phosphate 3-epimerase | D-xylulose 5-phosphate(2-) <-> D-ribulose 5-phosphate(2-) | intracellular | 5.1.3.1 | EHR_05710 | -
MNXR35646_i: D-Fructose 6-phosphate:D-glyceraldehyde-3-phosphate glycolaldehyde transferase | D-xylulose 5-phosphate(2-) + D-erythrose 4-phosphate(2-) <-> D-glyceraldehyde 3-phosphate + beta-D-fructofuranose 6-phosphate(2-) | intracellular | 2.2.1.1 | EHR_12335 | -
MNXR2550_i: D-glyceraldehyde-3-phosphate:NADP+ oxidoreductase (phosphorylating) | H(+) + 3-phosphonato-D-glyceroyl phosphate(4-) + NADPH <-> NADP(+) + D-glyceraldehyde 3-phosphate + phosphate | intracellular | 1.2.1.13, 1.2.1.59 | EHR_08390 or EHR_12390 | -
MNXR39683_i: D-Fructose-1,6-bisphosphate 1-phosphohydrolase | H2O + D-fructofuranose 1,6-bisphosphate(4-) <-> beta-D-fructofuranose 6-phosphate(2-) + phosphate | intracellular | 3.1.3.11 | EHR_14015 | -
MNXR3470_i: (S)-malate:NAD+ oxidoreductase (decarboxylating) | NAD(+) + (S)-malate <-> NADH(2-) + CO(2) + pyruvate | intracellular | 1.1.1.38, 1.1.1.39, 1.1.1.40, 4.1.1.3 | EHR_08090 | -
MNXR32635_i: L-Alanine:2-oxoglutarate aminotransferase | pyruvate + L-glutamate <-> 2-oxoglutarate + L-alanine zwitterion | intracellular | 2.6.1.2 | EHR_13125 | -
MNXR32641_i: L-Aspartate:2-oxoglutarate aminotransferase | oxaloacetate + L-glutamate <-> 2-oxoglutarate + L-aspartate(1-) | intracellular | 2.6.1.1 | EHR_13125 | -
MNXR2186_i: Sedoheptulose 1,7-bisphosphate D-glyceraldehyde-3-phosphate-lyase | D-erythrose 4-phosphate(2-) + glycerone phosphate <-> sedoheptulose 1,7-bisphosphate(4-) | intracellular | 4.1.2.-, 4.1.2.13 | EHR_04570 or EHR_05280 or EHR_07870 or EHR_07910 | -
MNXR4189_i: ATP:3-phospho-D-glycerate 1-phosphotransferase | 3-phosphonato-D-glyceroyl phosphate(4-) + ADP <-> 3-phospho-D-glycerate + ATP | intracellular | 2.7.2.3 | EHR_08395 | -